Lactobacillus sp. UMNPBX11 (Tjmoutinho/Lactobacillus): Vitamin B6 metabolism
Organism: Lactobacillus sp. UMNPBX11
6 reactions and 4 genes.
The model file names no subsystems; reactions are grouped by the subsystem or pathway that their identifiers have in BiGG, VMH, KEGG or MetaCyc, so a group may be only a fragment of its pathway.

1. D-erythrose 4-phosphate:NAD+ oxidoreductase (rxn01331_c), EC 1.2.1.72
   H2O + NAD + D-Erythrose4-phosphate => NADH + 2 H+ + 4-Phosphoerythronate  (cytosol)
   Genes: 2042036_._3_._peg_._1048

2. ATP:pyridoxal 5'-phosphotransferase (rxn00124_c), EC 2.7.1.35
   ATP + Pyridoxal <=> ADP + Pyridoxal phosphate + H+  (cytosol)
   Genes: 2042036_._3_._peg_._1309 or 2042036_._3_._peg_._506

3. O-Phospho-4-hydroxy-L-threonine phospho-lyase (adding water) (rxn03446_c), EC 4.2.3.1
   H2O + 4-(Phosphonooxy)-threonine => Phosphate + 4-Hydroxy-L-threonine  (cytosol)
   Genes: 2042036_._3_._peg_._504

4. ATP:pyridoxine 5'-phosphotransferase (rxn01396_c), EC 2.7.1.-, 2.7.1.35
   ATP + Pyridoxol <=> ADP + H+ + Pyridoxine phosphate  (cytosol)
   Genes: 2042036_._3_._peg_._1309 or 2042036_._3_._peg_._506

5. ATP:pyridoxal 5'-phosphotransferase (rxn01807_c), EC 2.7.1.35
   ATP + PM <=> ADP + H+ + Pyridoxamine phosphate  (cytosol)
   Genes: 2042036_._3_._peg_._1309 or 2042036_._3_._peg_._506

6. Pyridoxal 5-phosphate synthase (rxn05144_c)
   L-Glutamine + Glyceraldehyde3-phosphate + D-Ribulose5-phosphate => 3 H2O + Phosphate + Pyridoxal phosphate + L-Glutamate + H+  (cytosol)

Genes: 2042036_._3_._peg_._1048, 2042036_._3_._peg_._1309, 2042036_._3_._peg_._506, 2042036_._3_._peg_._504